THRBIOSYN-GS in Brevundimonas naejangsanensis
Subsystem of Brevundimonas-naejangsanensis (paromita98/RECONSTRUCTION-OF-GENOME-SCALE-METABOLIC-MODEL), a genome-scale metabolic model of Brevundimonas naejangsanensis. It holds 7 reactions and 3 genes.

1. ATP:L-aspartate 4-phosphotransferase, EC 2.7.2.4
   ATP + L-Aspartate <=> ADP + 4-Phospho-L-aspartate  (cytosol)
   Genes: NZ_CP032707_1_1371172_1372407

2. L-Aspartate-4-semialdehyde:NADP+ oxidoreductase (phosphorylating), EC 1.2.1.11
   Phosphate + NADP + L-Aspartate4-semialdehyde <=> H+ + NADPH + 4-Phospho-L-aspartate  (cytosol)
   Genes: NZ_CP032707_1_1043961_1042936

3. L-Homoserine:NAD+ oxidoreductase, EC 1.1.1.3
   H+ + NADH + L-Aspartate4-semialdehyde => NAD + L-Homoserine  (cytosol)

4. ATP:L-homoserine O-phosphotransferase, EC 2.7.1.39
   ATP + L-Homoserine => H+ + ADP + O-Phospho-L-homoserine  (cytosol)
   Genes: NZ_CP032707_1_453837_452899

5. O-phospho-L-homoserine phosphate-lyase (adding water;L-threonine-forming), EC 4.2.3.1
   H2O + O-Phospho-L-homoserine <=> Phosphate + L-Threonine  (cytosol)

6. L-Homoserine:NADP+ oxidoreductase, EC 1.1.1.3
   H+ + NADPH + L-Aspartate4-semialdehyde => NADP + L-Homoserine  (cytosol)

7. O-Phospho-4-hydroxy-L-threonine phospho-lyase (adding water), EC 4.2.3.1
   H2O + 4-(Phosphonooxy)-threonine <=> Phosphate + 4-Hydroxy-L-threonine  (cytosol)